One subsystem of AAA028E20_SEED_model (joshamilton/Hamilton_acI_2017), a genome-scale metabolic model of an organism or community that the file does not name: 8 reactions and 7 genes.
The model file names no subsystems; reactions are grouped by the subsystem or pathway that their identifiers have in BiGG, VMH, KEGG or MetaCyc, so a group may be only a fragment of its pathway.

1. Acetyl-CoA:D-glucosamine-1-phosphate N-acetyltransferase, EC 2.3.1.4
   D-Glucosamine1-phosphate + Acetyl-CoA => H+ + N-Acetyl-D-glucosamine1-phosphate + CoA  (cytosol_0)
   Genes: AAA028E20_CDS_1355 and AAA028E20_CDS_1355

2. UTP:N-acetyl-alpha-D-glucosamine-1-phosphate uridylyltransferase, EC 2.7.7.23
   N-Acetyl-D-glucosamine1-phosphate + UTP <=> PPi + UDP-N-acetylglucosamine  (cytosol_0)
   Genes: AAA028E20_CDS_1355 and AAA028E20_CDS_1355

3. Phosphoenolpyruvate:UDP-N-acetyl-D-glucosamine, EC 2.5.1.7
   Phosphoenolpyruvate + UDP-N-acetylglucosamine <=> UDP-N-acetylglucosamine enolpyruvate + H+ + Phosphate  (cytosol_0)
   Genes: AAA028E20_CDS_1026

4. UDP-N-acetylmuramate:NADP+ oxidoreductase, EC 1.1.1.158
   UDP-MurNAc + NADP <=> UDP-N-acetylglucosamine enolpyruvate + H+ + NADPH  (cytosol_0)
   Genes: AAA028E20_CDS_1426

5. UDP-N-acetyl-D-glucosamine 4-epimerase, EC 5.1.3.7
   UDP-N-acetylglucosamine <=> UDP-N-acetyl-D-galactosamine  (cytosol_0)
   Genes: AAA028E20_CDS_1467

6. D-Glucosamine 1-phosphate 1,6-phosphomutase, EC 5.4.2.2
   D-Glucosamine1-phosphate <=> D-Glucosamine phosphate  (cytosol_0)
   Genes: AAA028E20_CDS_1537

7. D-Glucosamine-6-phosphate ketol-isomerase(deaminating), EC 3.5.99.6
   H2O + D-Glucosamine phosphate => NH3 + D-fructose-6-phosphate  (cytosol_0)
   Genes: AAA028E20_CDS_1165

8. N-Acetyl-D-glucosamine-6-phosphate amidohydrolase, EC 3.5.1.25
   H2O + N-Acetyl-D-glucosamine 6-phosphate <=> Acetate + D-Glucosamine phosphate  (cytosol_0)
   Genes: AAA028E20_CDS_1166

Subsystem: Amino sugar and nucleotide sugar metabolism